A KEGG organism pathway
Organism: Klebsiella pneumoniae subsp. pneumoniae KPNIH10 (Prokaryotes > Bacteria > Enterobacteria > Klebsiella)
Derived from the reference map by orthology, which does not show that the pathway is active here.

Reactions:
  Propenoyl-CoA <=> 3-Hydroxypropionyl-CoA. 3-Hydroxypropionyl-CoA <=> Propenoyl-CoA + H2O (R03045, EC 4.2.1.17). Catalysed by enoyl-CoA hydratase: KPNIH10_11885; 3-hydroxyacyl-CoA dehydrogenase / enoyl-CoA hydratase / 3-hydroxybutyryl-CoA epimerase: fadJ (KPNIH10_18500); 3-hydroxyacyl-CoA dehydrogenase / enoyl-CoA hydratase / 3-hydroxybutyryl-CoA epimerase / enoyl-CoA isomerase: fadB (KPNIH10_00985).
  3-Oxopropanoate => Acetyl-CoA. 3-Oxopropanoate + CoA + NAD+ <=> Acetyl-CoA + CO2 + NADH + H+ (R00705, EC 1.2.1.18, 1.2.1.27). Catalysed by malonate-semialdehyde dehydrogenase (acetylating) / methylmalonate-semialdehyde dehydrogenase: KPNIH10_02670.
  3-Oxopropanoate => Acetyl-CoA. 3-Oxopropanoate + CoA + NADP+ <=> Acetyl-CoA + CO2 + NADPH + H+ (R00706, EC 1.2.1.18). Catalysed by malonate-semialdehyde dehydrogenase (acetylating) / methylmalonate-semialdehyde dehydrogenase: KPNIH10_02670.
  (Z)-But-2-ene-1,2,3-tricarboxylate <=> (2S,3R)-3-Hydroxybutane-1,2,3-tricarboxylate. (2S,3R)-3-Hydroxybutane-1,2,3-tricarboxylate <=> (Z)-But-2-ene-1,2,3-tricarboxylate + H2O (R04425, EC 4.2.1.99). Catalysed by aconitate hydratase 2 / 2-methylisocitrate dehydratase: KPNIH10_04245; aconitate hydratase A / 2-methylisocitrate dehydratase: KPNIH10_10790.
  (2S,3R)-3-Hydroxybutane-1,2,3-tricarboxylate <=> Succinate. (2S,3R)-3-Hydroxybutane-1,2,3-tricarboxylate <=> Pyruvate + Succinate (R00409, EC 4.1.3.30). Catalysed by isocitrate/methylisocitrate lyase: KPNIH10_01260.
  Propanoyl-CoA <=> Propionyladenylate. Propionyladenylate + CoA <=> AMP + Propanoyl-CoA (R00926, EC 6.2.1.1). Catalysed by acetyl-CoA synthetase: KPNIH10_01675.
  Propionyladenylate <=> Propanoate. ATP + Propanoate <=> Diphosphate + Propionyladenylate (R01354, EC 6.2.1.1). Catalysed by acetyl-CoA synthetase: KPNIH10_01675.
  Propanoyl phosphate <=> Propanoyl-CoA. Propanoyl-CoA + Orthophosphate <=> Propanoyl phosphate + CoA (R00921, EC 2.3.1.222, 2.3.1.8). Catalysed by phosphate acetyltransferase: KPNIH10_18325; phosphate propanoyltransferase: KPNIH10_21300.
  2-Oxobutanoate <=> Propanoyl-CoA. 2-Oxobutanoate + CoA <=> Propanoyl-CoA + Formate (R06987, EC 2.3.1.54). Catalysed by formate C-acetyltransferase: KPNIH10_09090, KPNIH10_16210.
  Enzyme N6-(dihydrolipoyl)lysine => Enzyme N6-(lipoyl)lysine. Enzyme N6-(dihydrolipoyl)lysine + NAD+ <=> Enzyme N6-(lipoyl)lysine + NADH + H+ (R07618, EC 1.8.1.4). Catalysed by dihydrolipoyl dehydrogenase: KPNIH10_04225, KPNIH10_05000.
  Propanoate <=> Propanoyl-CoA. Acetyl-CoA + Propanoate <=> Acetate + Propanoyl-CoA (R00928, EC 2.8.3.1). Catalysed by propionate CoA-transferase: KPNIH10_13110.
  Propanoate <=> Propanoyl phosphate. ATP + Propanoate <=> ADP + Propanoyl phosphate (R01353, EC 2.7.2.1, 2.7.2.15). Catalysed by acetate kinase: KPNIH10_18320; propionate kinase: KPNIH10_16215; propionate kinase: KPNIH10_21350.
  Propenoyl-CoA => Propanoyl-CoA. Propanoyl-CoA + NADP+ <=> Propenoyl-CoA + NADPH + H+ (R00919, EC 1.3.1.-). Catalysed by acrylyl-CoA reductase (NADPH): KPNIH10_16990.
  beta-Alanine <=> 3-Oxopropanoate. beta-Alanine + 2-Oxoglutarate <=> 3-Oxopropanoate + L-Glutamate (R00908, EC 2.6.1.19). Catalysed by 4-aminobutyrate aminotransferase: KPNIH10_24785; 4-aminobutyrate aminotransferase / (S)-3-amino-2-methylpropionate transaminase / 5-aminovalerate transaminase: KPNIH10_04930.
  Acetyl-CoA => Malonyl-CoA. ATP + Acetyl-CoA + HCO3- <=> ADP + Orthophosphate + Malonyl-CoA (R00742, EC 6.4.1.2). Catalysed by acetyl-CoA carboxylase, biotin carboxylase subunit: KPNIH10_23865; acetyl-CoA carboxylase carboxyl transferase subunit alpha: KPNIH10_04640; acetyl-CoA carboxylase carboxyl transferase subunit beta: KPNIH10_18415; acetyl-CoA carboxylase biotin carboxyl carrier protein: KPNIH10_23860.
  (S)-Methylmalonate semialdehyde => Propanoyl-CoA. (S)-Methylmalonate semialdehyde + CoA + NAD+ <=> Propanoyl-CoA + CO2 + NADH + H+ (R00935, EC 1.2.1.27). Catalysed by malonate-semialdehyde dehydrogenase (acetylating) / methylmalonate-semialdehyde dehydrogenase: KPNIH10_02670.
  Succinate <=> Succinyl-CoA. ATP + Succinate + CoA <=> ADP + Orthophosphate + Succinyl-CoA (R00405, EC 6.2.1.5). Catalysed by succinyl-CoA synthetase alpha subunit: KPNIH10_07865; succinyl-CoA synthetase beta subunit: sucC (KPNIH10_07860).
  2-Hydroxybutanoic acid <=> 2-Oxobutanoate. 2-Hydroxybutanoic acid + NAD+ <=> 2-Oxobutanoate + NADH + H+ (R01000, EC 1.1.1.27). Catalysed by L-lactate dehydrogenase: ldh (KPNIH10_12760).
  Glycerone phosphate => Methylglyoxal. Glycerone phosphate <=> Methylglyoxal + Orthophosphate (R01016, EC 4.2.3.3). Catalysed by methylglyoxal synthase: mgsA (KPNIH10_09375).
  Methylglyoxal => Hydroxyacetone. Methylglyoxal + NADPH + H+ <=> Hydroxyacetone + NADP+ (R02528, EC 1.1.1.-). Catalysed by NADP-dependent alcohol dehydrogenase: KPNIH10_22705.
  Hydroxyacetone => Propane-1,2-diol. Propane-1,2-diol + NAD+ <=> Hydroxyacetone + NADH + H+ (R10717, EC 1.1.1.6). Catalysed by glycerol dehydrogenase: gldA (KPNIH10_00480), gldA (KPNIH10_23035).
  Propane-1,2-diol <=> (S)-Lactaldehyde. Propane-1,2-diol + NAD+ <=> (S)-Lactaldehyde + NADH + H+ (R02257, EC 1.1.1.77). Catalysed by lactaldehyde reductase: KPNIH10_21055.
  Methylglyoxal => Hydroxyacetone. Methylglyoxal + NADH + H+ <=> Hydroxyacetone + NAD+ (R10718, EC 1.1.1.-). Catalysed by methylglyoxal reductase: KPNIH10_10385.
  (S)-Lactaldehyde <=> Methylglyoxal. (S)-Lactaldehyde + NAD+ <=> Methylglyoxal + NADH + H+ (R10715, EC 1.1.1.6). Catalysed by glycerol dehydrogenase: gldA.
  Propane-1,2-diol => Propanal. Propane-1,2-diol <=> Propanal + H2O (R02376, EC 4.2.1.28). Catalysed by propanediol dehydratase large subunit: pduC (KPNIH10_21265); propanediol dehydratase medium subunit: pduD (KPNIH10_21270); propanediol dehydratase small subunit: pduE (KPNIH10_21275).
  Propanal => Propane-1-ol. Propane-1-ol + NAD+ <=> Propanal + NADH + H+ (R02377, EC 1.1.1.202). Catalysed by 1,3-propanediol dehydrogenase: KPNIH10_23015; 1-propanol dehydrogenase: KPNIH10_21325.
  Propanal => Propanoyl-CoA. Propanal + NAD+ + CoA <=> Propanoyl-CoA + NADH + H+ (R09097, EC 1.2.1.87). Catalysed by propionaldehyde dehydrogenase: KPNIH10_21320.
  (S)-Lactate <=> Lactoyl-CoA. Lactoyl-CoA + Propanoate <=> (S)-Lactate + Propanoyl-CoA (R01449, EC 2.8.3.1). Catalysed by propionate CoA-transferase: KPNIH10_13110.

Compounds on the reference map, across all species:
Acetyl-CoA; Succinate; Thiamin diphosphate; Malonyl-CoA; Succinyl-CoA; beta-Alanine; Propanoyl-CoA; 2-Oxobutanoate; Glycerone phosphate; Propanoate; (S)-Lactate; 3-Oxopropanoate; (S)-Lactaldehyde; Propanal; Acrylic acid; Methylglyoxal; Propane-1,2-diol; (S)-Methylmalonyl-CoA; Propynoate; Lactoyl-CoA; Propenoyl-CoA; 3-Hydroxypropanoate; (R)-Methylmalonyl-CoA; Methylmalonate; 2-Methylcitrate; beta-Alanyl-CoA; Propanoyl phosphate; (Z)-But-2-ene-1,2,3-tricarboxylate; (2S,3R)-3-Hydroxybutane-1,2,3-tricarboxylate; Hydroxyacetone; 3-Hydroxypropionyl-CoA; Propane-1-ol; Propionyladenylate; 2-Hydroxybutanoic acid; 3-Oxopropionyl-CoA; (S)-Methylmalonate semialdehyde; Enzyme N6-(lipoyl)lysine; Enzyme N6-(dihydrolipoyl)lysine; 2-(alpha-Hydroxypropyl)thiamine diphosphate; Enzyme N6-(S-propyldihydrolipoyl)lysine; 2-Methyl-trans-aconitate

This pathway is Propanoate metabolism - Klebsiella pneumoniae subsp. pneumoniae KPNIH10.
KEGG pathway kpc00640
Class: Metabolism > Carbohydrate metabolism

Related pathways:
  Glycolysis / Gluconeogenesis; Citrate cycle (TCA cycle); Glycine, serine and threonine metabolism; Cysteine and methionine metabolism; Valine, leucine and isoleucine degradation; beta-Alanine metabolism; Pyruvate metabolism; C5-Branched dibasic acid metabolism; Pantothenate and CoA biosynthesis
